# Cardiolipin Biosynthesis CL(14:1(11Z)/14:1(11Z)/18:1(11Z)/26:0) (SMP0008609, PW009467)

Organism: Saccharomyces cerevisiae
Category: Metabolite Pathway / Metabolic

## Description
The biosynthesis of cardiolipin (CL) begins in the endoplasmic reticulum. Glycerone phosphate interacts with an NADPH resulting in the release of NADP and glycerol 3-phosphate. Glycerol 3-phosphate reacts with glycerol-3-phosphate O-acyltransferase resulting in the release of 1-acyl-sn-glycerol 3-phosphate (lysophosphatidic acid or LysoPA). The resulting compound reacts with an acyl-CoA via lysophosphatidate acyltransferase, resulting in the release of a phosphatidic acid (PA or 1,2-diacyl-sn-glycerol 3-phosphate). Phosphatidic acid is transported to the mitochondrial outer membrane. Once in, it gets transported into the mitochondrial inner membrane. The phosphatidic acid reacts with cytidine triphosphate through a phosphatidate cytidyltransferase resulting in the release of a CDP-diacylglycerol (CDP-DG). The resulting compound reacts with a glycerol 3-phosphate through a CDP-diacylglycerol-glycerol-3-phosphate 3-phosphatidyltransferase resulting in the release of cytidine monophosphate and phosphatidylglycerophosphate (PGP). PGP reacts with phosphatidylglycerophosphatase GEP4 resulting in the release of phosphatidylglycerol (PG). PG reacts with a CDP-DG through a cardiolipin synthase resulting in the release of CL and cytidine monophosphate. Cardiolipin remodelling begins with the removal of an acyl chain to form 1-monolysocardiolipin (1-MLCL) via the lipase Cld1p. This is followed by the enzyme Taz1p transferring an acyl chain from a phospholipid (e.g. phosphatidylcholine) to reform cardiolipin.

## Reactions
1. Hydrogen Ion + Glycerone phosphate + NADPH => NADP + Glycerol 3-phosphate
2. (2E)-Hexadecenoyl-CoA + Glycerol 3-phosphate => Coenzyme A + 1-palmitoylglycerol 3-phosphate; enzyme: Glycerol-3-phosphate O-acyltransferase (GPT2, SCT1)
3. Palmityl-CoA + 1-palmitoylglycerol 3-phosphate => Coenzyme A + PA(14:1(11Z)/14:1(11Z)); enzyme: oleoyl-CoA: lysophosphatidate acyltransferase (LOA1, ALE1, TGL4, SLC1, TGL5)
4. Transport: PA(14:1(11Z)/14:1(11Z)) [Mitochondrial Outer Membrane] => PA(14:1(11Z)/14:1(11Z)) [Inner Membrane]; transporter: Ups1/Mdm35p heterodimer (UPS1, MDM35)
5. Transport: PA(14:1(11Z)/14:1(11Z)) [Endoplasmic Reticulum] => PA(14:1(11Z)/14:1(11Z)) [Mitochondrial Outer Membrane]; transporter: ERMES COMPLEX (MMM1, MDM12, MDM10, MDM34)
6. Cytidine triphosphate + PA(14:1(11Z)/14:1(11Z)) + Hydrogen Ion => Pyrophosphate + CDP-DG(14:1(11Z)/14:1(11Z)); enzyme: Phosphatidate cytidylyltransferase (CDS1, TAM41); EC 2.7.7.41
7. CDP-DG(14:1(11Z)/14:1(11Z)) + Glycerol 3-phosphate => Cytidine monophosphate + PGP(16:0/16:0) + Hydrogen Ion; enzyme: CDP-diacylglycerol--glycerol-3-phosphate 3-phosphatidyltransferase (PGS1); EC 2.7.8.5
8. Water + PGP(16:0/16:0) => PG(16:0/16:0) + Phosphate; enzyme: Phosphatidylglycerophosphatase GEP4, mitochondrial (GEP4); EC 3.1.3.27
9. PG(16:0/16:0) + CDP-DG(18:1(11Z)/26:0) => Cytidine monophosphate + CL(14:1(11Z)/14:1(11Z)/18:1(11Z)/26:0) + Hydrogen Ion; enzyme: Cardiolipin synthase (CMP-forming) (CRD1); EC 2.7.8.41
10. CL(14:1(11Z)/14:1(11Z)/18:1(11Z)/26:0) => CL(14:1(11Z)/14:1(11Z)/18:1(11Z)/26:0) (the change is not specified)
11. CL(14:1(11Z)/14:1(11Z)/18:1(11Z)/26:0) => 1-MLCL(0:0/16:0/16:0/16:0); enzyme: lipase Cldp1 (CENPK1137D_3078)
12. 1-MLCL(0:0/16:0/16:0/16:0) => 2-MLCL(16:0/16:0/16:0/0:0)
13. 2-MLCL(16:0/16:0/16:0/0:0) => 2-MLCL(16:0/16:0/16:0/0:0) (the change is not specified)
14. 2-MLCL(16:0/16:0/16:0/0:0) => CL(14:1(11Z)/14:1(11Z)/18:1(11Z)/26:0); enzyme: transacylase Taz1p (CENPK1137D_1833)

## Proteins
Glycerol-3-phosphate O-acyltransferase 2 (GPT2, P36148); Glycerol-3-phosphate O-acyltransferase 1 (SCT1, P32784); acyl-CoA:lyso-phospholipid acyltransferase (ALE1, Q08548); Probable 1-acyl-sn-glycerol-3-phosphate acyltransferase (SLC1, P33333); Lipase 4 (TGL4, P36165); Lysophosphatidic acid:oleoyl-CoA acyltransferase 1 (LOA1, Q06508); Lipase 5 (TGL5, Q12043); CDP-diacylglycerol--glycerol-3-phosphate 3-phosphatidyltransferase (PGS1, P25578); Phosphatidate cytidylyltransferase, mitochondrial (TAM41, P53230); Phosphatidylglycerophosphatase GEP4, mitochondrial (GEP4, P38812); Protein UPS1, mitochondrial (UPS1, Q05776); Mitochondrial distribution and morphology protein 34 (MDM34, P53083); Phosphatidate cytidylyltransferase (CDS1, P38221); Mitochondrial distribution and morphology protein 35 (MDM35, O60200); Maintenance of mitochondrial morphology protein 1 (MMM1, P41800); Mitochondrial distribution and morphology protein 10 (MDM10, P18409); Mitochondrial distribution and morphology protein 12 (MDM12, Q92328); Cardiolipin synthase (CMP-forming) (CRD1, Q07560); lipase Cldp1 (CENPK1137D_3078, N1P9W4); transacylase Taz1p (CENPK1137D_1833, N1NWI7)

## Metabolites
(2E)-Hexadecenoyl-CoA; 1-MLCL(0:0/16:0/16:0/16:0); 1-palmitoylglycerol 3-phosphate; 2-MLCL(16:0/16:0/16:0/0:0); CDP-DG(14:1(11Z)/14:1(11Z)); CDP-DG(18:1(11Z)/26:0); CL(14:1(11Z)/14:1(11Z)/18:1(11Z)/26:0); Coenzyme A; Cytidine monophosphate; Cytidine triphosphate; Glycerol 3-phosphate; Glycerone phosphate; Hydrogen Ion; NADP; NADPH; PA(14:1(11Z)/14:1(11Z)); PG(16:0/16:0); PGP(16:0/16:0); Palmityl-CoA; Phosphate; Pyrophosphate; Water

## References
PMID 8196651, PMID 7961476, PMID 15210723, PMID 7476212, PMID 8789261, PMID 9169874, PMID 11544256, PMID 8196765, PMID 24374639, PMID 7608137, PMID 1332308, PMID 8972579, PMID 8203164